SRR9206118.asm1 (Gibbons-Lab/2021_microbiome_course_data): Sterol Biosynthesis
Organism: an organism or community that the file does not name
4 reactions and 1 gene.
The model file names no subsystems; reactions are grouped by the subsystem or pathway that their identifiers have in BiGG, VMH, KEGG or MetaCyc, so a group may be only a fragment of its pathway.

1. Hydroxymethylglutaryl CoA reductase, EC 1.1.1.34
   CoA + R Mevalonate + 2 NADP+ ⇌ 2 H+ + Hydroxymethylglutaryl CoA + 2 NADPH  (cytosol)

2. Mevalonate kinase  atp, EC 2.7.1.36
   ATP + R Mevalonate → R 5 Phosphomevalonate + ADP + H+  (cytosol)
   Genes: k141_134_12

3. Phosphomevalonate kinase, EC 2.7.4.2
   R 5 Phosphomevalonate + ATP → R 5 Diphosphomevalonate + ADP  (cytosol)

4. Diphosphomevalonate decarboxylase, EC 4.1.1.33
   R 5 Diphosphomevalonate + ATP → ADP + CO2 + Isopentenyl diphosphate + Phosphate  (cytosol)